avenanthramide biosynthesis in an organism or community that the file does not name
Subsystem of 380_genome (pavan-kumar-s/community_modelling), a genome-scale metabolic model of an organism or community that the file does not name. It holds 6 reactions and 2 genes.

1. 4-Coumarate:CoA ligase (AMP-forming), EC 6.2.1.12
   ATP + CoA + 4-Coumarate → PPi + H+ + AMP + 4-Coumaroyl-CoA  (cytosol)
   Genes: NODE_5_125105_123012

2. Caffeate:CoA ligase (AMP-forming), EC 6.2.1.12
   ATP + CoA + Caffeate → PPi + H+ + AMP + Caffeoyl-CoA  (cytosol)
   Genes: NODE_5_125105_123012

3. Ferulate:CoA ligase (AMP-forming), EC 6.2.1.34
   ATP + CoA + Ferulate → PPi + H+ + AMP + Feruloyl-CoA  (cytosol)
   Genes: NODE_5_125102_123012

4. Sinapate:CoA ligase (AMP-forming), EC 6.2.1.12
   ATP + CoA + Sinapate → PPi + H+ + AMP + Sinapoyl-CoA  (cytosol)
   Genes: NODE_5_125105_123012

5. trans-Cinnamate:CoA ligase (AMP-forming), EC 6.2.1.12
   ATP + CoA + (E)-Cinnamate → PPi + H+ + AMP + Cinnamoyl-CoA  (cytosol)
   Genes: NODE_5_125105_123012

6. 4-coumarate:CoA ligase (AMP-forming), EC 6.2.1.12
   ATP + CoA + 5-Hydroxyferulate → PPi + AMP + 5-Hydroxyferuloyl-CoA  (cytosol)
   Genes: NODE_5_125105_123012